# Metabolic pathways - Camelus ferus (Wild Bactrian camel) (part 12 of 15)
KEGG pathway cfr01100
Organism: Camelus ferus (Wild Bactrian camel) (Eukaryotes > Animals > Mammals > Artiodactyla)
Projected from a reference pathway through KEGG orthologs, so not all of it need apply to this organism.

## Further reactions
* Raffinose <=> Sucrose. Raffinose + H2O <=> D-Galactose + Sucrose (R01103, EC 3.2.1.22). Catalysed by alpha-galactosidase: GLA (102523621).
* Melibiose <=> D-Glucose. Melibiose + H2O <=> D-Galactose + D-Glucose (R01101, EC 3.2.1.22). Catalysed by alpha-galactosidase: GLA.
* D-Gal alpha 1->6D-Gal alpha 1->6D-Glucose <=> D-Galactose. D-Gal alpha 1->6D-Gal alpha 1->6D-Glucose + H2O <=> D-Galactose + Melibiose (R05549, EC 3.2.1.22). Catalysed by alpha-galactosidase: GLA.
* Raffinose <=> Stachyose. Stachyose + H2O <=> Raffinose + D-Galactose (R03634, EC 3.2.1.22). Catalysed by alpha-galactosidase: GLA.
* 1-Alkyl-2-acylglycerol <=> 1-Alkyl-2-acylglycerophosphoethanolamine. CDP-ethanolamine + 1-Alkyl-2-acylglycerol <=> CMP + 1-Alkyl-2-acylglycerophosphoethanolamine (R06364, EC 2.7.8.1). Catalysed by ethanolaminephosphotransferase: SELENOI; choline/ethanolamine phosphotransferase: CEPT1.
* sn-Glycerol 3-phosphate <=> Glycerone phosphate. sn-Glycerol 3-phosphate + NAD+ <=> Glycerone phosphate + NADH + H+ (R00842, EC 1.1.1.8). Catalysed by glycerol-3-phosphate dehydrogenase (NAD+): GPD1 (102507052), GPD1L (102516492).
* sn-Glycerol 3-phosphate <=> Glycerol. ATP + Glycerol <=> ADP + sn-Glycerol 3-phosphate (R00847, EC 2.7.1.30). Catalysed by glycerol kinase: 102507085, GK2 (102520712), GK (102523788).
* sn-Glycerol 3-phosphate <=> Glycerone phosphate. sn-Glycerol 3-phosphate + FAD <=> Glycerone phosphate + FADH2 (R00848, EC 1.1.5.3). Catalysed by glycerol-3-phosphate dehydrogenase: GPD2 (102519983).
* Acylglycerone phosphate <=> O-Alkylglycerone phosphate. Acylglycerone phosphate + Long-chain alcohol <=> O-Alkylglycerone phosphate + Long-chain acid anion (R04311, EC 2.5.1.26). Catalysed by alkyldihydroxyacetonephosphate synthase: AGPS (102507465).
* 1-Alkyl-2-acetyl-sn-glycerol <=> 2-Acetyl-1-alkyl-sn-glycero-3-phosphocholine. CDP-choline + 1-Alkyl-2-acetyl-sn-glycerol <=> CMP + 2-Acetyl-1-alkyl-sn-glycero-3-phosphocholine (R04321, EC 2.7.8.2). Catalysed by diacylglycerol cholinephosphotransferase: CHPT1; choline/ethanolamine phosphotransferase: CEPT1.
* 2-Acetyl-1-alkyl-sn-glycero-3-phosphocholine <=> 1-Organyl-2-lyso-sn-glycero-3-phosphocholine. Acetyl-CoA + 1-Organyl-2-lyso-sn-glycero-3-phosphocholine <=> CoA + 2-Acetyl-1-alkyl-sn-glycero-3-phosphocholine (R03437, EC 2.3.1.67). Catalysed by lysophosphatidylcholine acyltransferase / lyso-PAF acetyltransferase: LPCAT1 (102509280), LPCAT2 (102510009), 102522183; lysophospholipid acyltransferase: LPCAT4 (102507320).
* 1-Organyl-2-lyso-sn-glycero-3-phosphocholine <=> 1-Radyl-2-acyl-sn-glycero-3-phosphocholine. Acyl-CoA + 1-Organyl-2-lyso-sn-glycero-3-phosphocholine <=> CoA + 1-Radyl-2-acyl-sn-glycero-3-phosphocholine (R03438, EC 2.3.1.23). Catalysed by lysophosphatidylcholine acyltransferase / lyso-PAF acetyltransferase: LPCAT1, LPCAT2, 102522183.
* 1-Organyl-2-lyso-sn-glycero-3-phosphocholine <=> 1-Radyl-2-acyl-sn-glycero-3-phosphocholine. 1-Radyl-2-acyl-sn-glycero-3-phosphocholine + H2O <=> 1-Organyl-2-lyso-sn-glycero-3-phosphocholine + Carboxylate (R07387, EC 3.1.1.4). Catalysed by secretory phospholipase A2: PLA2G12B, PLA2G2E, PLA2G2A, 102513958, PLA2G1B, PLA2G5, PLA2G2D, PLA2G2F, PLA2G2C, PLA2G3, PLA2G12A; phospholipase B1, membrane-associated: PLB1; cytosolic phospholipase A2: PLA2G4D, PLA2G4A, 102516599, PLA2G4E, PLA2G4F; calcium-independent phospholipase A2: PLA2G6; HRAS-like suppressor 3: PLAAT3.
* 2-Acetyl-1-alkyl-sn-glycero-3-phosphocholine <=> 1-Organyl-2-lyso-sn-glycero-3-phosphocholine. 2-Acetyl-1-alkyl-sn-glycero-3-phosphocholine + H2O <=> 1-Organyl-2-lyso-sn-glycero-3-phosphocholine + Acetate (R04452, EC 3.1.1.47). Catalysed by platelet-activating factor acetylhydrolase: PLA2G7 (102520315), PAFAH2 (102522072); platelet-activating factor acetylhydrolase IB subunit alpha: PAFAH1B1 (102517788); platelet-activating factor acetylhydrolase IB subunit beta/gamma: PAFAH1B3 (102519434), PAFAH1B2 (102522597).
* 1,2-Diacyl-sn-glycerol <=> Phosphatidate. ATP + 1,2-Diacyl-sn-glycerol <=> ADP + Phosphatidate (R02240, EC 2.7.1.107). Catalysed by diacylglycerol kinase (ATP): DGKA (102503477), DGKZ (102505719), DGKD (102506691), DGKE (102507603), DGKH (102508008), DGKQ (102508977), DGKG (102509193), DGKI (102510784), DGKB (102516227), DGKK (102521472).
* N-Acetyl-D-glucosamine 6-phosphate <=> D-Glucosamine 6-phosphate. N-Acetyl-D-glucosamine 6-phosphate + H2O <=> D-Glucosamine 6-phosphate + Acetate (R02059, EC 3.5.1.25). Catalysed by N-acetylglucosamine-6-phosphate deacetylase: AMDHD2 (102512796).
* cis-4-Hydroxy-D-proline <=> 1-Pyrroline-4-hydroxy-2-carboxylate. cis-4-Hydroxy-D-proline + Oxygen <=> 1-Pyrroline-4-hydroxy-2-carboxylate + Hydrogen peroxide (R04221, EC 1.4.3.3). Catalysed by D-amino-acid oxidase: DAO.
* 3-(Methylthio)propanoate <=> 1,2-Dihydroxy-5-(methylthio)pent-1-en-3-one. 1,2-Dihydroxy-5-(methylthio)pent-1-en-3-one + Oxygen <=> 3-(Methylthio)propanoate + Formate + CO (R07363, EC 1.13.11.53). Catalysed by 1,2-dihydroxy-3-keto-5-methylthiopentene dioxygenase: ADI1.
* Ethylene oxide <=> Ethylene glycol. Ethylene oxide + H2O <=> Ethylene glycol (R05842, EC 3.3.2.10). Catalysed by soluble epoxide hydrolase / lipid-phosphate phosphatase: EPHX2 (102517269).
* Phytic acid <=> 1-Diphosinositol pentakisphosphate. ATP + Phytic acid <=> ADP + 1-Diphosinositol pentakisphosphate (R05799, EC 2.7.4.24). Catalysed by inositol-hexakisphosphate/diphosphoinositol-pentakisphosphate 1-kinase: PPIP5K2 (102510231), PPIP5K1 (102524244).
* 1-Diphosinositol pentakisphosphate <=> 1D-myo-Inositol 1,5-bis(diphosphate) 2,3,4,6-tetrakisphosphate. ATP + 1-Diphosinositol pentakisphosphate <=> ADP + 1D-myo-Inositol 1,5-bis(diphosphate) 2,3,4,6-tetrakisphosphate (R10548, EC 2.7.4.21). Catalysed by inositol-hexakisphosphate 5-kinase: IP6K1 (102504438), IP6K3 (102513244), IP6K2 (102513527).
* Phytic acid <=> 5-PP-InsP5. ATP + Phytic acid <=> ADP + 5-PP-InsP5 (R09087, EC 2.7.4.21). Catalysed by inositol-hexakisphosphate 5-kinase: IP6K1, IP6K3, IP6K2.
* 5-PP-InsP5 <=> 1D-myo-Inositol 1,5-bis(diphosphate) 2,3,4,6-tetrakisphosphate. ATP + 5-PP-InsP5 <=> ADP + 1D-myo-Inositol 1,5-bis(diphosphate) 2,3,4,6-tetrakisphosphate (R08964, EC 2.7.4.24). Catalysed by inositol-hexakisphosphate/diphosphoinositol-pentakisphosphate 1-kinase: PPIP5K2, PPIP5K1.
* Calcidiol <=> Secalciferol. Calcidiol + 2 Reduced adrenal ferredoxin + 2 H+ + Oxygen <=> Secalciferol + 2 Oxidized adrenal ferredoxin + H2O (R09516, EC 1.14.15.16). Catalysed by vitamin D3 24-hydroxylase: 102516204.
* Calcitriol <=> Calcitetrol. Calcitriol + 2 Reduced adrenal ferredoxin + 2 H+ + Oxygen <=> Calcitetrol + 2 Oxidized adrenal ferredoxin + H2O (R09515, EC 1.14.15.16). Catalysed by vitamin D3 24-hydroxylase: 102516204.
* 1-Acylglycerol <=> 1-Acyl-sn-glycerol 3-phosphate. ATP + 1-Acylglycerol <=> ADP + 1-Acyl-sn-glycerol 3-phosphate (R02757, EC 2.7.1.94). Catalysed by acylglycerol kinase: AGK (102503675).
* 1-Acylglycerol <=> 1,2-Diacyl-sn-glycerol. Acyl-CoA + 1-Acylglycerol <=> CoA + 1,2-Diacyl-sn-glycerol (R03755, EC 2.3.1.22). Catalysed by 2-acylglycerol O-acyltransferase 3: MOGAT3; 2-acylglycerol O-acyltransferase 2: 102503858, MOGAT2 (102508299); 2-acylglycerol O-acyltransferase 1: MOGAT1 (102507541).
* 1-Acylglycerol <=> 1,2-Diacyl-sn-glycerol. 2,3-Dehydroacyl-CoA + 1-Acylglycerol <=> CoA + 1,2-Diacyl-sn-glycerol (R03756, EC 2.3.1.22). Catalysed by 2-acylglycerol O-acyltransferase 3: MOGAT3; 2-acylglycerol O-acyltransferase 2: 102503858, MOGAT2; 2-acylglycerol O-acyltransferase 1: MOGAT1.
* Lactosylceramide <=> Globotriaosylceramide. H2O + Globotriaosylceramide <=> D-Galactose + Lactosylceramide (R05961, EC 3.2.1.22). Catalysed by alpha-galactosidase: GLA.
* Globotriaosylceramide <=> Globoside. H2O + Globoside <=> N-Acetyl-D-galactosamine + Globotriaosylceramide (R05963, EC 3.2.1.52). Catalysed by hexosaminidase: HEXA, HEXB.
* Globoside <=> Galactosylgloboside. UDP-D-galactose + Globoside <=> UDP + Galactosylgloboside (R05964, EC 2.4.1.-). Catalysed by beta-1,3-galactosyltransferase 5: B3GALT5.
* Galactosylgloboside <=> Monosialylgalactosylgloboside. CMP-N-acetylneuraminate + Galactosylgloboside <=> CMP + Monosialylgalactosylgloboside (R05967, EC 2.4.3.2). Catalysed by beta-galactoside alpha-2,3-sialyltransferase (sialyltransferase 4A): ST3GAL1; beta-galactoside alpha-2,3-sialyltransferase (sialyltransferase 4B): ST3GAL2.
* Monosialylgalactosylgloboside <=> V3(NeuAc)2-Gb5Cer. Monosialylgalactosylgloboside + CMP-N-acetylneuraminate <=> V3(NeuAc)2-Gb5Cer + CMP (R13175, EC 2.4.3.8). Catalysed by alpha-N-acetylneuraminate alpha-2,8-sialyltransferase (sialyltransferase 8A): ST8SIA1.
* Globoside <=> IV4-alpha-Gal-Gb4Cer. UDP-D-galactose + Globoside <=> UDP + IV4-alpha-Gal-Gb4Cer (R11376, EC 2.4.1.228). Catalysed by lactosylceramide 4-alpha-galactosyltransferase: A4GALT.
* IV4-alpha-Gal-Gb4Cer <=> NORint. UDP-N-acetyl-D-galactosamine + IV4-alpha-Gal-Gb4Cer <=> UDP + NORint (R11379, EC 2.4.1.79). Catalysed by galactosylgalactosylglucosylceramide beta-D-acetylgalactosaminyltransferase: B3GALNT1.
* NORint <=> NOR2 antigen. UDP-D-galactose + NORint <=> UDP + NOR2 antigen (R11377, EC 2.4.1.228). Catalysed by lactosylceramide 4-alpha-galactosyltransferase: A4GALT.
* Lactosylceramide <=> iGb3-Cer. UDP-D-galactose + Lactosylceramide <=> UDP + iGb3-Cer (R11320, EC 2.4.1.87). Catalysed by alpha-1,3-galactosyltransferase 2: A3GALT2 (102516495).
* GM3 <=> GM2. UDP-N-acetyl-D-galactosamine + GM3 <=> UDP + GM2 (R05939, EC 2.4.1.92). Catalysed by (N-Acetylneuraminyl)-galactosylglucosylceramide N-acetylgalactosaminyltransferase: B4GALNT1 (102520114).
* GM2 <=> GM1. UDP-D-galactose + GM2 <=> UDP + GM1 (R05941, EC 2.4.1.62). Catalysed by ganglioside galactosyltransferase: B3GALT4 (102504152).
* GM1 <=> GD1a. CMP-N-acetylneuraminate + GM1 <=> CMP + GD1a (R05942, EC 2.4.3.2). Catalysed by beta-galactoside alpha-2,3-sialyltransferase (sialyltransferase 4A): ST3GAL1; beta-galactoside alpha-2,3-sialyltransferase (sialyltransferase 4B): ST3GAL2.
* GD1a <=> GT1a. CMP-N-acetylneuraminate + GD1a <=> CMP + GT1a (R05943, EC 2.4.3.-). Catalysed by alpha-N-acetyl-neuraminate alpha-2,8-sialyltransferase (sialyltransferase 8E): ST8SIA5.
* GM2 <=> GM1. GM1 + H2O <=> GM2 + D-Galactose (R06010, EC 3.2.1.23). Catalysed by beta-galactosidase: 102516561.
* GM3 <=> GM2. GM2 + H2O <=> GM3 + N-Acetyl-D-galactosamine (R06004, EC 3.2.1.52). Catalysed by hexosaminidase: HEXA, HEXB.
* GD3 <=> GD2. UDP-N-acetyl-D-galactosamine + GD3 <=> UDP + GD2 (R05946, EC 2.4.1.92). Catalysed by (N-Acetylneuraminyl)-galactosylglucosylceramide N-acetylgalactosaminyltransferase: B4GALNT1.
* GD2 <=> GD1b. UDP-D-galactose + GD2 <=> UDP + GD1b (R05948, EC 2.4.1.62). Catalysed by ganglioside galactosyltransferase: B3GALT4.
* GD1b <=> GT1b. CMP-N-acetylneuraminate + GD1b <=> CMP + GT1b (R05949, EC 2.4.3.2). Catalysed by beta-galactoside alpha-2,3-sialyltransferase (sialyltransferase 4A): ST3GAL1; beta-galactoside alpha-2,3-sialyltransferase (sialyltransferase 4B): ST3GAL2.
* GT1b <=> GQ1b. CMP-N-acetylneuraminate + GT1b <=> CMP + GQ1b (R05950, EC 2.4.99.-). Catalysed by alpha-N-acetyl-neuraminate alpha-2,8-sialyltransferase (sialyltransferase 8E): ST8SIA5.
* GT3 <=> GT2. UDP-N-acetyl-D-galactosamine + GT3 <=> UDP + GT2 (R05952, EC 2.4.1.92). Catalysed by (N-Acetylneuraminyl)-galactosylglucosylceramide N-acetylgalactosaminyltransferase: B4GALNT1.
* GT2 <=> GT1c. UDP-D-galactose + GT2 <=> UDP + GT1c (R05953, EC 2.4.1.62). Catalysed by ganglioside galactosyltransferase: B3GALT4.
* Choline phosphate <=> Choline. Choline phosphate + H2O <=> Choline + Orthophosphate (R06871, EC 3.1.3.75). Catalysed by phosphoethanolamine/phosphocholine phosphatase: PHOSPHO1 (102520575).
* Phosphatidylethanolamine <=> Phosphatidate. Phosphatidylethanolamine + H2O <=> Ethanolamine + Phosphatidate (R02051, EC 3.1.4.4). Catalysed by phospholipase D1/2: PLD1, PLD2; phospholipase D3/4: PLD4, PLD3.
* Phosphatidylethanolamine <=> Phosphatidylserine. Phosphatidylethanolamine + L-Serine <=> Phosphatidylserine + Ethanolamine (R07376, EC 2.7.8.29). Catalysed by phosphatidylserine synthase 2: 106731055.
* CDP-diacylglycerol <=> Phosphatidylglycerophosphate. CDP-diacylglycerol + sn-Glycerol 3-phosphate <=> CMP + Phosphatidylglycerophosphate (R01801, EC 2.7.8.5). Catalysed by CDP-diacylglycerol---glycerol-3-phosphate 3-phosphatidyltransferase: PGS1 (102511053).
* CDP-diacylglycerol + Phosphatidylglycerol <=> Cardiolipin. Phosphatidylglycerol + CDP-diacylglycerol <=> Cardiolipin + CMP (R02030, EC 2.7.8.41). Catalysed by cardiolipin synthase (CMP-forming): CRLS1 (102515181).
* D-Glucose 6-phosphate <=> D-Glucose. ATP + D-Glucose <=> ADP + D-Glucose 6-phosphate (R00299, EC 2.7.1.1, 2.7.1.2). Catalysed by hexokinase: HK1, HKDC1, HK3, HK2; glucokinase: GCK.
* D-Glucose 6-phosphate <=> D-Glucose. D-Glucose 6-phosphate + H2O <=> D-Glucose + Orthophosphate (R00303, EC 3.1.3.9). Catalysed by glucose-6-phosphatase: G6PC2, G6PC1, G6PC3.
* D-Glucose 6-phosphate <=> D-Fructose 6-phosphate (R00771, EC 5.3.1.9). Catalysed by glucose-6-phosphate isomerase: GPI.
* D-Glucose 6-phosphate <=> 1D-myo-Inositol 3-phosphate (R07324, EC 5.5.1.4). Catalysed by myo-inositol-1-phosphate synthase: ISYNA1 (102509344).
* D-Ornithine <=> 5-Amino-2-oxopentanoic acid. D-Ornithine + H2O + Oxygen <=> 5-Amino-2-oxopentanoic acid + Ammonia + Hydrogen peroxide (R02457, EC 1.4.3.3). Catalysed by D-amino-acid oxidase: DAO.
* Lactosylceramide <=> Glucosylceramide. Lactosylceramide + H2O <=> Glucosylceramide + D-Galactose (R03355, EC 3.2.1.23). Catalysed by beta-galactosidase: 102516561.
* Lactosylceramide <=> GA2. UDP-N-acetyl-D-galactosamine + Lactosylceramide <=> UDP + GA2 (R05938, EC 2.4.1.92). Catalysed by (N-Acetylneuraminyl)-galactosylglucosylceramide N-acetylgalactosaminyltransferase: B4GALNT1.
* GA2 <=> Asialo-GM1. UDP-D-galactose + GA2 <=> UDP + Asialo-GM1 (R05956, EC 2.4.1.62). Catalysed by ganglioside galactosyltransferase: B3GALT4.
* Asialo-GM1 <=> GM1b. CMP-N-acetylneuraminate + Asialo-GM1 <=> CMP + GM1b (R05957, EC 2.4.3.2). Catalysed by beta-galactoside alpha-2,3-sialyltransferase (sialyltransferase 4A): ST3GAL1; beta-galactoside alpha-2,3-sialyltransferase (sialyltransferase 4B): ST3GAL2.
* GM1b <=> GD1c. CMP-N-acetylneuraminate + GM1b <=> CMP + GD1c (R05958). Catalysed by alpha-N-acetyl-neuraminate alpha-2,8-sialyltransferase (sialyltransferase 8E): ST8SIA5.
* Lactosylceramide <=> Lactosylceramide sulfate. 3'-Phosphoadenylyl sulfate + Lactosylceramide <=> Adenosine 3',5'-bisphosphate + Lactosylceramide sulfate (R12960, EC 2.8.2.11). Catalysed by galactosylceramide sulfotransferase: GAL3ST1.
* Lactosylceramide sulfate <=> Gangliotriaosylceramide-II3 sulfate. UDP-N-acetyl-D-galactosamine + Lactosylceramide sulfate <=> UDP + Gangliotriaosylceramide-II3 sulfate (R12962, EC 2.4.1.92). Catalysed by (N-Acetylneuraminyl)-galactosylglucosylceramide N-acetylgalactosaminyltransferase: B4GALNT1.
* Lactosylceramide sulfate <=> Gangliotriaosylceramide-II3 sulfate. Gangliotriaosylceramide-II3 sulfate + H2O <=> Lactosylceramide sulfate + N-Acetyl-D-galactosamine (R12963, EC 3.2.1.52). Catalysed by hexosaminidase: HEXA, HEXB.
* Lactosylceramide <=> Lactosylceramide sulfate. Lactosylceramide sulfate + H2O <=> Lactosylceramide + Sulfate (R12961, EC 3.1.6.8). Catalysed by arylsulfatase A: ARSA.
* Glutathione <=> Cys-Gly. Glutathione + H2O <=> Cys-Gly + L-Glutamate (R00494, EC 3.4.19.13). Catalysed by gamma-glutamyltranspeptidase / glutathione hydrolase: GGT7 (102505734); gamma-glutamyltranspeptidase / glutathione hydrolase / leukotriene-C4 hydrolase: GGT5 (102519279), GGT1 (102519525).
* Cys-Gly <=> Glycine + L-Cysteine. Cys-Gly + H2O <=> L-Cysteine + Glycine (R00899, EC 3.4.11.1, 3.4.11.2). Catalysed by aminopeptidase N: ANPEP (102509062); cytosol aminopeptidase: LAP3 (102504829).
* Glutathione <=> (5-L-Glutamyl)-L-amino acid. Glutathione + L-Amino acid <=> Cys-Gly + (5-L-Glutamyl)-L-amino acid (R01262, EC 2.3.2.2). Catalysed by gamma-glutamyltranspeptidase / glutathione hydrolase: GGT7; gamma-glutamyltranspeptidase / glutathione hydrolase / leukotriene-C4 hydrolase: GGT5, GGT1.
* (5-L-Glutamyl)-L-amino acid <=> 5-Oxoproline. (5-L-Glutamyl)-L-amino acid <=> 5-Oxoproline + L-Amino acid (R03749, EC 4.3.2.9). Catalysed by gamma-glutamylcyclotransferase: GGCT.
* Glutathione <=> R-S-Glutathione. RX + Glutathione <=> Halide + R-S-Glutathione (R03522, EC 2.5.1.18). Catalysed by glutathione S-transferase: 102504304, 102504562, GSTM4 (102505780), 102506036, MGST2 (102506605), 102508758, MGST1 (102512576), 102514464, 102514716, MGST3 (102516822), 102518805, GSTM3 (102519140), 102519717, 102519947, 102523245, 102523663; prostaglandin-H2 D-isomerase / glutathione transferase: HPGDS (102513633); glutathione S-transferase kappa 1: GSTK1 (102518852); glutathione S-transferase P: GSTP1 (102521850), 102522092; glutathione transferase: LANCL1 (102516131).
* R-S-Glutathione <=> R-S-Cysteinylglycine. R-S-Glutathione + H2O <=> R-S-Cysteinylglycine + L-Glutamate (R03916, EC 2.3.2.2). Catalysed by gamma-glutamyltranspeptidase / glutathione hydrolase: GGT7; gamma-glutamyltranspeptidase / glutathione hydrolase / leukotriene-C4 hydrolase: GGT5, GGT1.
* R-S-Cysteinylglycine <=> S-Substituted L-cysteine. R-S-Cysteinylglycine + H2O <=> S-Substituted L-cysteine + Glycine (R04951, EC 3.4.11.1, 3.4.11.2). Catalysed by aminopeptidase N: ANPEP; cytosol aminopeptidase: LAP3.
* S-Substituted L-cysteine <=> S-Substituted N-acetyl-L-cysteine. Acetyl-CoA + S-Substituted L-cysteine <=> CoA + S-Substituted N-acetyl-L-cysteine (R04950, EC 2.3.1.80). Catalysed by N-acetyltransferase 8: NAT8 (102507921), 116669040.
* Glutathione disulfide <=> Glutathione. 2 Glutathione + NADP+ <=> Glutathione disulfide + NADPH + H+ (R00115, EC 1.8.1.7). Catalysed by glutathione reductase (NADPH): GSR (102512031).
* Glutathione <=> 5-Oxoproline + Cys-Gly. Glutathione <=> Cys-Gly + 5-Oxoproline (R11861, EC 4.3.2.7). Catalysed by glutathione-specific gamma-glutamylcyclotransferase: CHAC1 (102505591), CHAC2 (116668984).
* Glutathione disulfide <=> Glutathione. Hydrogen peroxide + 2 Glutathione <=> Glutathione disulfide + 2 H2O (R00274, EC 1.11.1.9). Catalysed by glutathione peroxidase: GPX8 (102505123), GPX1 (102508398), GPX3 (102509450), GPX7 (102515413), GPX6 (102517670), 102517908, GPX2 (102523217).
* Glutathione disulfide <=> Glutathione. Insulin + 2 Glutathione <=> Reduced insulin + Glutathione disulfide (R02824, EC 1.8.4.2). Catalysed by protein-disulfide reductase (glutathione): TXNDC12 (102511212).
* Glutathione disulfide <=> Glutathione. Lipid hydroperoxide + 2 Glutathione <=> Lipid + Glutathione disulfide + 2 H2O (R03167, EC 1.11.1.12). Catalysed by phospholipid-hydroperoxide glutathione peroxidase: GPX4 (102515650).
* Glutathione disulfide <=> Glutathione. Protein dithiol + Glutathione disulfide <=> Protein disulfide + 2 Glutathione (R03915, EC 1.8.4.2). Catalysed by protein-disulfide reductase (glutathione): TXNDC12.
* Glutathione disulfide <=> Glutathione. 2 Glutathione + ROOH <=> Glutathione disulfide + H2O + ROH (R12578, EC 1.11.1.27). Catalysed by peroxiredoxin 6: PRDX6.
* Lc4Cer <=> 3'-isoLM1. CMP-N-acetylneuraminate + Lc4Cer <=> CMP + 3'-isoLM1 (R06153, EC 2.4.3.6). Catalysed by N-acetyllactosaminide alpha-2,3-sialyltransferase (sialyltransferase 6): ST3GAL3 (102517093); beta-galactoside alpha-2,3-sialyltransferase (sialyltransferase 4C): ST3GAL4 (102520600).
* 3'-isoLM1 <=> Fuc-3'-isoLM1. GDP-L-fucose + 3'-isoLM1 <=> GDP + Fuc-3'-isoLM1 (R06165, EC 2.4.1.65). Catalysed by galactoside 3(4)-fucosyltransferase 3: 102504974.
* Lc4Cer <=> IV2Fuc-Lc4Cer. GDP-L-fucose + Lc4Cer <=> GDP + IV2Fuc-Lc4Cer (R06156, EC 2.4.1.69). Catalysed by galactoside 2-L-fucosyltransferase 1/2: FUT1 (102521344), FUT2 (102522076), 102522586, 116661616.
* IV2Fuc-Lc4Cer <=> IV2Fuc,III4Fuc-Lc4Cer. GDP-L-fucose + IV2Fuc-Lc4Cer <=> GDP + IV2Fuc,III4Fuc-Lc4Cer (R06163, EC 2.4.1.65). Catalysed by galactoside 3(4)-fucosyltransferase 3: 102504974.
* IV2Fuc-Lc4Cer <=> Type IB glycolipid. UDP-D-galactose + IV2Fuc-Lc4Cer <=> UDP + Type IB glycolipid (R06168, EC 2.4.1.37). Catalysed by histo-blood group ABO system transferase: ABO (102523444).
* Type IB glycolipid <=> BLeb glycolipid. GDP-L-fucose + Type IB glycolipid <=> GDP + BLeb glycolipid (R06164, EC 2.4.1.65). Catalysed by galactoside 3(4)-fucosyltransferase 3: 102504974.
* Lc4Cer <=> (Gal)3 (Glc)1 (GlcNAc)1 (Cer)1. UDP-D-galactose + Lc4Cer <=> UDP + G00038 (R06169, EC 2.4.1.87). Catalysed by N-acetyllactosaminide 3-alpha-galactosyltransferase: 102516521.
* (Gal)3 (Glc)1 (GlcNAc)1 (Cer)1 <=> Type IB glycolipid. GDP-L-fucose + G00038 <=> GDP + Type IB glycolipid (R06170, EC 2.4.1.69). Catalysed by galactoside 2-L-fucosyltransferase 1/2: FUT1, FUT2, 102522586, 116661616.
* Paragloboside <=> nLc5Cer. UDP-N-acetyl-D-glucosamine + Paragloboside <=> UDP + nLc5Cer (R05975, EC 2.4.1.149). Catalysed by N-acetyllactosaminide beta-1,3-N-acetylglucosaminyltransferase: B3GNT2 (102506509); beta-1,3-N-acetylglucosaminyltransferase 3: B3GNT3 (102512477).
* nLc5Cer <=> nLc6Cer. UDP-D-galactose + nLc5Cer <=> UDP + nLc6Cer (R06033, EC 2.4.1.-). Catalysed by beta-1,4-galactosyltransferase 1: B4GALT1; beta-1,4-galactosyltransferase 3: B4GALT3; beta-1,4-galactosyltransferase 4: B4GALT4.
* nLc6Cer <=> (Gal)3 (Glc)1 (GlcNAc)3 (Cer)1. UDP-N-acetyl-D-glucosamine + nLc6Cer <=> UDP + G00077 (R06189, EC 2.4.1.150). Catalysed by N-acetyllactosaminide beta-1,6-N-acetylglucosaminyltransferase: GCNT2 (102520753).
* Paragloboside <=> IV3Gala-nLc4-Cer. UDP-D-galactose + Paragloboside <=> UDP + IV3Gala-nLc4-Cer (R05978, EC 2.4.1.87). Catalysed by N-acetyllactosaminide 3-alpha-galactosyltransferase: 102516521.
* IV3Gala-nLc4-Cer <=> Type II B antigen. GDP-L-fucose + IV3Gala-nLc4-Cer <=> GDP + Type II B antigen (R06027, EC 2.4.1.-). Catalysed by galactoside 2-L-fucosyltransferase 1/2: FUT1, FUT2, 102522586, 116661616.
* Type II B antigen <=> III3,IV2Fuca,IV3Gala-nLc4-Cer. Type II B antigen + GDP-L-fucose <=> III3,IV2Fuca,IV3Gala-nLc4-Cer + GDP (R13174, EC 2.4.1.65). Catalysed by galactoside 3(4)-fucosyltransferase 3: 102504974.
* Paragloboside <=> IV2Fuc-nLc4Cer. GDP-L-fucose + Paragloboside <=> GDP + IV2Fuc-nLc4Cer (R06024, EC 2.4.1.69). Catalysed by galactoside 2-L-fucosyltransferase 1/2: FUT1, FUT2, 102522586, 116661616.
* IV2Fuc-nLc4Cer <=> Type II B antigen. UDP-D-galactose + IV2Fuc-nLc4Cer <=> UDP + Type II B antigen (R06029, EC 2.4.1.37). Catalysed by histo-blood group ABO system transferase: ABO.
* IV2Fuc-nLc4Cer <=> III3,IV2Fuc-nLc4Cer. GDP-L-fucose + IV2Fuc-nLc4Cer <=> GDP + III3,IV2Fuc-nLc4Cer (R06095, EC 2.4.1.152, 2.4.1.65, 2.4.1.-). Catalysed by galactoside 3(4)-fucosyltransferase 3: 102504974; 4-galactosyl-N-acetylglucosaminide 3-alpha-L-fucosyltransferase: FUT9 (102504781); galactoside alpha-1,3-fucosyltransferase 4: FUT4 (102516764).
* Paragloboside <=> III3Fuc-nLc4Cer. GDP-L-fucose + Paragloboside <=> GDP + III3Fuc-nLc4Cer (R06025, EC 2.4.1.152, 2.4.1.65, 2.4.1.-). Catalysed by galactoside 3(4)-fucosyltransferase 3: 102504974; 4-galactosyl-N-acetylglucosaminide 3-alpha-L-fucosyltransferase: FUT9; galactoside alpha-1,3-fucosyltransferase 4: FUT4.
* Paragloboside <=> IV4Gala-nLc4-Cer. UDP-D-galactose + Paragloboside <=> UDP + IV4Gala-nLc4-Cer (R11375, EC 2.4.1.228). Catalysed by lactosylceramide 4-alpha-galactosyltransferase: A4GALT.
* Paragloboside <=> PX2. UDP-N-acetyl-D-galactosamine + Paragloboside <=> UDP + PX2 (R11378, EC 2.4.1.79). Catalysed by galactosylgalactosylglucosylceramide beta-D-acetylgalactosaminyltransferase: B3GALNT1.
* L-Fucose <=> L-Fucono-1,5-lactone. L-Fucose + NAD+ <=> L-Fucono-1,5-lactone + NADH + H+ (R08926, EC 1.1.1.122). Catalysed by D-threo-aldose 1-dehydrogenase: HSD17B14.
* Dolichyl diphosphate <=> Dolichyl phosphate. Dolichyl diphosphate + H2O <=> Dolichyl phosphate + Orthophosphate (R01004, EC 3.6.1.43). Catalysed by dolichyldiphosphatase: DOLPP1 (102516187).
* Peptide <=> L-Proline. Peptide + H2O <=> L-Proline + Peptide (R00135, EC 3.4.11.5). Catalysed by cytosol aminopeptidase: LAP3.
* Pyridoxal <=> Pyridoxal phosphate. Pyridoxal phosphate + H2O <=> Pyridoxal + Orthophosphate (R00173, EC 3.1.3.74). Catalysed by pyridoxal phosphate phosphatase PHOSPHO2: PHOSPHO2.
* P1,P3-Bis(5'-adenosyl) triphosphate <=> ADP. P1,P3-Bis(5'-adenosyl) triphosphate + H2O <=> ADP + AMP (R00187, EC 3.6.1.29). Catalysed by bis(5'-adenosyl)-triphosphatase: FHIT (102522783); ectonucleotide pyrophosphatase/phosphodiesterase family member 4: ENPP4 (102519195).
* 4-Hydroxy-2-oxoglutarate <=> Glyoxylate. 4-Hydroxy-2-oxoglutarate <=> Pyruvate + Glyoxylate (R00470, EC 4.1.3.16). Catalysed by 4-hydroxy-2-oxoglutarate aldolase: HOGA1.
* L-Asparagine <=> L-Aspartate. L-Asparagine + H2O <=> L-Aspartate + Ammonia (R00485, EC 3.5.1.1). Catalysed by L-asparaginase / beta-aspartyl-peptidase: ASRGL1 (102507717).
* L-Asparagine <=> L-Aspartate. ATP + L-Aspartate + L-Glutamine + H2O <=> AMP + Diphosphate + L-Asparagine + L-Glutamate (R00578, EC 6.3.5.4). Catalysed by asparagine synthase (glutamine-hydrolysing): ASNS (102514719).
* ITP <=> IDP. ITP + H2O <=> IDP + Orthophosphate (R00719, EC 3.6.1.5). Catalysed by apyrase: ENTPD1, ENTPD3, ENTPD8.
* IDP <=> IMP. IDP + H2O <=> IMP + Orthophosphate (R00961, EC 3.6.1.5, 3.6.1.6, 3.6.1.64). Catalysed by apyrase: ENTPD1, ENTPD3, ENTPD8; ectonucleoside triphosphate diphosphohydrolase 5/6: ENTPD6, ENTPD5; soluble calcium-activated nucleotidase 1: CANT1; ectonucleoside triphosphate diphosphohydrolase 4: ENTPD4; U8 snoRNA-decapping enzyme: NUDT16 (102519457).
* ITP <=> IMP. ITP + H2O <=> IMP + Diphosphate (R00720, EC 3.6.1.66). Catalysed by XTP/dITP diphosphohydrolase: ITPA.
* ITP <=> IDP. ATP + IDP <=> ADP + ITP (R00722, EC 2.7.4.6). Catalysed by nucleoside-diphosphate kinase: NME7, 102513548, NME6, NME2, NME3; adenylate/nucleoside-diphosphate kinase: AK9.
* Ethanol <=> Acetaldehyde. Ethanol + NADP+ <=> Acetaldehyde + NADPH + H+ (R00746, EC 1.1.1.2). Catalysed by alcohol dehydrogenase (NADP+): AKR1A1.
* Ethanol <=> Acetaldehyde. Ethanol + NAD+ <=> Acetaldehyde + NADH + H+ (R00754, EC 1.1.1.1). Catalysed by S-(hydroxymethyl)glutathione dehydrogenase / alcohol dehydrogenase: ADH5; alcohol dehydrogenase 1/7: 102523613; alcohol dehydrogenase 6: ADH6; alcohol dehydrogenase 4: ADH4.
* D-Sorbitol <=> D-Fructose. D-Sorbitol + NAD+ <=> D-Fructose + NADH + H+ (R00875, EC 1.1.1.14). Catalysed by L-iditol 2-dehydrogenase: SORD.
* beta-Alanyl-L-arginine <=> beta-Alanine. ATP + L-Arginine + beta-Alanine <=> ADP + Orthophosphate + beta-Alanyl-L-arginine (R00912, EC 6.3.2.11). Catalysed by carnosine synthase: CARNS1.
* P1,P4-Bis(5'-uridyl) tetraphosphate <=> UTP. P1,P4-Bis(5'-uridyl) tetraphosphate + H2O <=> UTP + UMP (R00969, EC 3.6.1.17). Catalysed by bis(5'-nucleosidyl)-tetraphosphatase: NUDT2.
